One subsystem of Enterobacter-Hormaechei (paromita98/RECONSTRUCTION-OF-GENOME-SCALE-METABOLIC-MODEL), a genome-scale metabolic model of Enterobacter hormaechei: 20 reactions and 5 genes.

- Phosphate + Pyruvate + ATP → PPi + 2 H+ + AMP + Phosphoenolpyruvate in the cytosol. ATP:pyruvate,phosphate phosphotransferase (EC 2.7.9.1), no gene assigned.
- H2O + CO2 + Phosphoenolpyruvate → Phosphate + H+ + Oxaloacetate in the cytosol. phosphate:oxaloacetate carboxy-lyase (adding phosphate;phosphoenolpyruvate-forming) (EC 4.1.1.31), encoded by NZ_CP035385_1_4698181_4700829.
- H2O + Acetyl-CoA + Oxaloacetate → H+ + CoA + Citrate in the cytosol. acetyl-CoA:oxaloacetate C-acetyltransferase (thioester-hydrolysing) (EC 2.3.3.3, 2.3.3.16, 2.3.3.1, 4.1.3.7), no gene assigned.
- Citrate ⇌ Isocitrate in the cytosol. citrate hydroxymutase (EC 4.2.1.3, 4.2.1.4), encoded by NZ_CP035385_1_2612231_2609562 or NZ_CP035385_1_760058_762652.
- NADP + Isocitrate → CO2 + 2-Oxoglutarate + NADPH in the cytosol. Isocitrate:NADP+ oxidoreductase (decarboxylating) (EC 1.1.1.42), encoded by NZ_CP035385_1_1803129_1804367.
- 2 H+ + 2-Oxoglutarate + L-Glutamine + 2 Reducedferredoxin → 2 L-Glutamate + 2 Oxidizedferredoxin in the cytosol. L-Glutamate:ferredoxin oxidoreductase (transaminating) (EC 1.4.7.1), encoded by NZ_CP035385_1_4274214_4278722.
- NAD + Isocitrate → CO2 + NADH + 2-Oxoglutarate in the cytosol. Isocitrate:NAD+ oxidoreductase (decarboxylating) (EC 1.1.1.286, 1.1.1.41), no gene assigned.
- NADP + Isocitrate ⇌ H+ + NADPH + Oxalosuccinate in the cytosol. Isocitrate:NADP+ oxidoreductase (decarboxylating) (EC 1.1.1.42), encoded by NZ_CP035385_1_1803129_1804367.
- H+ + Oxalosuccinate → CO2 + 2-Oxoglutarate in the cytosol. oxalosuccinate carboxy-lyase (2-oxoglutarate-forming) (EC 1.1.1.42), encoded by NZ_CP035385_1_1803129_1804367.
- NADP + D-threo-Isocitric acid ⇌ H+ + NADPH + Oxalosuccinate in the cytosol. Isocitrate:NADP+ oxidoreductase (EC 1.1.1.42), encoded by NZ_CP035385_1_1803129_1804367.
- NADP + D-erythro-Isocitric acid ⇌ H+ + NADPH + Oxalosuccinate in the cytosol. Isocitrate:NADP+ oxidoreductase (EC 1.1.1.42), encoded by NZ_CP035385_1_1803129_1804367.
- Isocitrate ⇌ H2O + cis-Aconitate in the cytosol. isocitrate hydro-lyase (cis-aconitate-forming) (EC 4.2.1.3, 4.2.1.4), encoded by NZ_CP035385_1_2612231_2609562 or NZ_CP035385_1_760058_762652.
- Citrate ⇌ H2O + cis-Aconitate in the cytosol. citrate hydro-lyase (cis-aconitate-forming) (EC 4.2.1.3, 4.2.1.4), encoded by NZ_CP035385_1_2612231_2609562 or NZ_CP035385_1_760058_762652.
- D-threo-Isocitric acid ⇌ H2O + cis-Aconitate in the cytosol. isocitrate hydro-lyase (cis-aconitate-forming) (EC 4.2.1.3, 4.2.1.4), encoded by NZ_CP035385_1_2612231_2609562 or NZ_CP035385_1_760058_762652.
- D-erythro-Isocitric acid ⇌ H2O + cis-Aconitate in the cytosol. isocitrate hydro-lyase (cis-aconitate-forming) (EC 4.2.1.3, 4.2.1.4), encoded by NZ_CP035385_1_2612231_2609562 or NZ_CP035385_1_760058_762652.
- Citrate ⇌ D-threo-Isocitric acid in the cytosol. citrate hydroxymutase (EC 4.2.1.3, 4.2.1.4), encoded by NZ_CP035385_1_2612231_2609562 or NZ_CP035385_1_760058_762652.
- NADP + D-threo-Isocitric acid → CO2 + 2-Oxoglutarate + NADPH in the cytosol. Isocitrate:NADP+ oxidoreductase (decarboxylating) (EC 1.1.1.42), encoded by NZ_CP035385_1_1803129_1804367.
- NAD + D-threo-Isocitric acid → CO2 + NADH + 2-Oxoglutarate in the cytosol. isocitrate dehydrogenase (NAD+) (EC 1.1.1.286, 1.1.1.41), no gene assigned.
- Citrate ⇌ D-erythro-Isocitric acid in the cytosol. citrate hydroxymutase (EC 4.2.1.3, 4.2.1.4), encoded by NZ_CP035385_1_2612231_2609562 or NZ_CP035385_1_760058_762652.
- NADP + D-erythro-Isocitric acid → CO2 + 2-Oxoglutarate + NADPH in the cytosol. Isocitrate:NADP+ oxidoreductase (decarboxylating) (EC 1.1.1.42), encoded by NZ_CP035385_1_1803129_1804367.

Subsystem: L-glutamine biosynthesis III